Cardiolipin Biosynthesis CL(15:0/18:0/i-18:0/a-25:0) (SMP0662375)

Organism: Rattus norvegicus
Category: Metabolite Pathway / Metabolic
Propagated by homology from SMP0221859

Description:
Cardiolipin (CL) is an important component of the inner mitochondrial membrane where it constitutes about 20% of the total lipid composition. It is essential for the optimal function of numerous enzymes that are involved in mitochondrial energy metabolism (Wikipedia). Cardiolipin biosynthesis occurs mainly in the mitochondria, but there also exists an alternative synthesis route for CDP-diacylglycerol that takes place in the endoplasmic reticulum. This second route may supplement this pathway. All membrane-localized enzymes are coloured dark green in the image. First, dihydroxyacetone phosphate (or glycerone phosphate) from glycolysis is used by the cytosolic enzyme glycerol-3-phosphate dehydrogenase [NAD(+)] to synthesize sn-glycerol 3-phosphate. Second, the mitochondrial outer membrane enzyme glycerol-3-phosphate acyltransferase esterifies an acyl-group to the sn-1 position of sn-glycerol 3-phosphate to form 1-acyl-sn-glycerol 3-phosphate (lysophosphatidic acid or LPA). Third, the enzyme 1-acyl-sn-glycerol-3-phosphate acyltransferase converts LPA into phosphatidic acid (PA or 1,2-diacyl-sn-glycerol 3-phosphate) by esterifying an acyl-group to the sn-2 position of the glycerol backbone. PA is then transferred to the inner mitochondrial membrane to continue cardiolipin synthesis. Fourth, magnesium-dependent phosphatidate cytidylyltransferase catalyzes the conversion of PA into CDP-diacylglycerol. Fifth, CDP-diacylglycerol--glycerol-3-phosphate 3-phosphatidyltransferase synthesizes phosphatidylglycerophosphate (PGP). Sixth, phosphatidylglycerophosphatase and protein-tyrosine phosphatase dephosphorylates PGP to form phosphatidylglycerol (PG). Last, cardiolipin synthase catalyzes the synthesis of cardiolipin by transferring a phosphatidyl group from a second CDP-diacylglycerol to PG. It requires a divalent metal cation cofactor.

References:
PMID 15057822, PMID 22673903, PMID 15489334, PMID 15632090